EMBL GEMs Eubacterium brachy ATCC 33089: Threonine and Lysine Metabolism
Organism: Eubacterium brachy ATCC 33089
10 reactions and 7 genes.
The model file names no subsystems; reactions are grouped by the subsystem or pathway that their identifiers have in BiGG, VMH, KEGG or MetaCyc, so a group may be only a fragment of its pathway.

1. Aspartate kinase (ASPK), EC 2.7.2.4
   L-Aspartate + ATP <-> 4-Phospho-L-aspartate + ADP  (cytosol)
   Genes: WP_023153374.1

2. Aspartate-semialdehyde dehydrogenase (ASAD), EC 1.2.1.11
   L-Aspartate 4-semialdehyde + Nicotinamide adenine dinucleotide phosphate + Phosphate <-> 4-Phospho-L-aspartate + H+ + Nicotinamide adenine dinucleotide phosphate - reduced  (cytosol)
   Genes: WP_023152490.1

3. L-allo-threonine dehydrogenase (ATHRDHr), EC 1.1.1.381
   L-Allo-threonine + Nicotinamide adenine dinucleotide phosphate <-> L-2-Amino-3-oxobutanoate + H+ + Nicotinamide adenine dinucleotide phosphate - reduced  (cytosol)

4. Diaminopimelate decarboxylase (DAPDC), EC 4.1.1.20
   Meso-2,6-Diaminoheptanedioate + H+ -> CO2 + L-Lysine  (cytosol)
   Genes: WP_023153125.1

5. Lysine decarboxylase (LYSDC), EC 4.1.1.18
   H+ + L-Lysine -> 1,5-Diaminopentane + CO2  (cytosol)
   Genes: WP_040467674.1

6. Homoserine dehydrogenase (NADPH) (HSDy), EC 1.1.1.3
   L-Homoserine + Nicotinamide adenine dinucleotide phosphate <-> L-Aspartate 4-semialdehyde + H+ + Nicotinamide adenine dinucleotide phosphate - reduced  (cytosol)
   Genes: WP_023153376.1

7. Succinyl-diaminopimelate desuccinylase (SDPDS), EC 3.5.1.18
   H2O + N-Succinyl-LL-2,6-diaminoheptanedioate -> LL-2,6-Diaminoheptanedioate + Succinate  (cytosol)
   Genes: WP_023152937.1

8. Succinyldiaminopimelate transaminase (SDPTA), EC 2.6.1.17
   2-Oxoglutarate + N-Succinyl-LL-2,6-diaminoheptanedioate <-> L-Glutamate + N-Succinyl-2-L-amino-6-oxoheptanedioate  (cytosol)

9. Tetrahydrodipicolinate succinylase (THDPS), EC 2.3.1.117
   H2O + Succinyl-CoA + 2,3,4,5-Tetrahydrodipicolinate -> Coenzyme A + N-Succinyl-2-L-amino-6-oxoheptanedioate  (cytosol)

10. Threonine synthase (THRS), EC 4.2.3.1
   H2O + O-Phospho-L-homoserine -> Phosphate + L-Threonine  (cytosol)
   Genes: WP_084525947.1